One subsystem of Lactobacillus agilis strain UMNLA3 (Tjmoutinho/Lactobacillus), a genome-scale metabolic model of Ligilactobacillus agilis: 9 reactions and 10 genes.
The model file names no subsystems; reactions are grouped by the subsystem or pathway that their identifiers have in BiGG, VMH, KEGG or MetaCyc, so a group may be only a fragment of its pathway.

1. ethanolamine ammonia-lyase (acetaldehyde-forming), EC 4.3.1.7
   Aminoethanol -> NH3 + Acetaldehyde  (cytosol)
   Genes: 1601_._12_._peg_._1670

2. sn-Glycerol-3-phosphate:oxygen 2-oxidoreductase, EC 1.1.3.21
   O2 + Glycerol-3-phosphate -> H2O2 + Glycerone-phosphate  (cytosol)
   Genes: 1601_._12_._peg_._1686

3. sn-Glycerol-3-phosphate:NADP+ 2-oxidoreductase, EC 1.1.1.94
   NADP + Glycerol-3-phosphate <-> NADPH + H+ + Glycerone-phosphate  (cytosol)
   Genes: 1601_._12_._peg_._682 or 1601_._12_._peg_._682

4. sn-Glycerol-3-phosphate:NAD+ 2-oxidoreductase, EC 1.1.1.8, 1.1.1.94
   NAD + Glycerol-3-phosphate <-> NADH + H+ + Glycerone-phosphate  (cytosol)
   Genes: 1601_._12_._peg_._682 or 1601_._12_._peg_._682

5. Acyl-CoA:glycerone-phosphate O-acyltransferase, EC 2.3.1.42
   Glycerone-phosphate + Acyl-CoA <-> CoA + Acylglycerone phosphate  (cytosol)
   Genes: 1601_._12_._peg_._459 or 1601_._12_._peg_._748

6. sn-Glycerol-3-phosphate:(acceptor) 2-oxidoreductase, EC 1.1.5.3, 1.1.99.5
   FAD + H+ + Glycerol-3-phosphate <-> Glycerone-phosphate + FADH2  (cytosol)
   Genes: 1601_._12_._peg_._1192

7. CTP:ethanolamine-phosphate cytidylyltransferase, EC 2.7.7.14
   CTP + Phosphoethanolamine <-> PPi + CDPethanolamine  (cytosol)
   Genes: 1601_._12_._peg_._1764

8. ATP:choline phosphotransferase, EC 2.7.1.32
   ATP + Choline <-> ADP + H+ + Phosphocholine  (cytosol)
   Genes: 1601_._12_._peg_._632

9. CTP:sn-glycerol-3-phosphate cytidylyltransferase, EC 2.7.7.39
   CTP + Glycerol-3-phosphate <-> PPi + CDPglycerol  (cytosol)
   Genes: 1601_._12_._peg_._196 or 1601_._12_._peg_._683

Genes: 1601_._12_._peg_._1670, 1601_._12_._peg_._1686, 1601_._12_._peg_._682, 1601_._12_._peg_._1764, 1601_._12_._peg_._632, 1601_._12_._peg_._459, 1601_._12_._peg_._748, 1601_._12_._peg_._1192, 1601_._12_._peg_._196, 1601_._12_._peg_._683

Subsystem: Glycerophospholipid metabolism